Exchange/demand reaction in Escherichia fergusonii B253
Subsystem of AGORA2 Escherichia fergusonii B253, a genome-scale metabolic model of Escherichia fergusonii B253, version 2.01. It holds 214 reactions and 101 genes.

reaction | equation | compartment | EC | gene rule | PMID
Demand for ATP, Cytosolic | ATP + H2O => ADP + H+ + phosphate | cytosol | - | - | -
DNA replication | => DNA replication | cytosol | - | ERIG_RS18720 and ERIG_RS02890 and ERIG_RS00760 and ERIG_RS15035 and unknown gene and ERIG_RS18395 and (ERIG_RS01120 or ERIG_RS05995) and unknown genes and ERIG_RS14350 and ERIG_RS02875 and ERIG_RS20770 and ERIG_RS09590 and unknown genes and ERIG_RS02880 and ERIG_RS08570 and ERIG_RS20935 and ERIG_RS10395 and ERIG_RS20740 and ERIG_RS03635 and unknown genes | -
Protein biosynthesis | => Protein biosynthesis | cytosol | - | ERIG_RS21840 and ERIG_RS05430 and ERIG_RS00195 and ERIG_RS12790 and ERIG_RS05330 and ERIG_RS13080 and ERIG_RS05320 and ERIG_RS09650 and ERIG_RS05355 and ERIG_RS05445 and ERIG_RS03215 and ERIG_RS02870 and ERIG_RS11100 and ERIG_RS05390 and ERIG_RS05380 and ERIG_RS05410 and ERIG_RS05420 and ERIG_RS02555 and ERIG_RS05325 and ERIG_RS02540 and ERIG_RS21555 and ERIG_RS20930 and ERIG_RS05400 and ERIG_RS05280 and ERIG_RS00190 and ERIG_RS07670 and ERIG_RS04120 and ERIG_RS05405 and ERIG_RS05315 and ERIG_RS05340 and ERIG_RS09175 and ERIG_RS08495 and ERIG_RS05310 and ERIG_RS07660 and ERIG_RS21660 and ERIG_RS05375 and unknown gene and ERIG_RS18385 and ERIG_RS06860 and ERIG_RS05335 and ERIG_RS06475 and ERIG_RS04115 and ERIG_RS08590 and ERIG_RS06460 and ERIG_RS05385 and ERIG_RS05275 and ERIG_RS05425 and ERIG_RS12795 and ERIG_RS05370 and ERIG_RS00185 and ERIG_RS17075 and unknown gene and ERIG_RS12800 and ERIG_RS11440 and ERIG_RS03220 and ERIG_RS05365 and unknown gene and ERIG_RS21845 and ERIG_RS05395 and ERIG_RS05350 and ERIG_RS06470 and ERIG_RS05480 and ERIG_RS09025 and unknown gene and ERIG_RS12780 and ERIG_RS02140 and ERIG_RS12785 and ERIG_RS05435 and ERIG_RS21655 and ERIG_RS05095 and ERIG_RS12125 and ERIG_RS05360 and (ERIG_RS20020 or ERIG_RS15350) and ERIG_RS03640 and ERIG_RS05345 and ERIG_RS12085 and ERIG_RS15085 | -
RNA transcription | => RNA transcription | cytosol | - | ERIG_RS05440 and ERIG_RS20905 and ERIG_RS00175 and ERIG_RS20940 and unknown gene and ERIG_RS00180 and ERIG_RS08755 and ERIG_RS21575 and unknown gene and ERIG_RS09930 and unknown gene and ERIG_RS02550 and ERIG_RS02865 | -
Boundary reactions, cytosol, leaves the system: 4-Hydroxy-benzyl alcohol; 5-deoxyribose; S-Adenosyl-4-methylthio-2-oxobutanoate; Hydroquinone; Sodium; Biotin; 5-Deoxyadenosine; [ThiS protein].
Boundary reactions, cytosol, both ways: 4,5-dihydroxy-2,3-pentanedione; Produced biomass; Peptidoglycan polymer (n-1 subunits); Sulfur; Thiocarboxy-[ThiS protein].
Boundary reactions, extracellular space, both ways: 1,5-Diaminopentane; 2-Demethylmenaquinone 8; 2-Hydroxyphenylacetate; (3,4-dihydroxyphenyl)acetate; 3-Hydroxyphenylacetate; 4-Aminobutanoate; 5-Aminosalicylic Acid (Mesalamine); 5-Fluorouracil; 7-Aminoclonazepam; Malonate; L-cysteate(1-); Acetate; N-Acetyl-5-Aminosalicylic Acid; Acetoacetate; Acetaldehyde; N-acetyl-D-glucosamine; N-Acetylisoniazid; Adenosine; Adenosylcobalamin; 2-Oxoglutarate; D-alanine; L-alanine; L-alanyl-L-aspartate; L-alanyl-L-glutamine; L-alanyl-L-glutamate; L-alanylglycine; L-alanyl-L-histidine; L-alanyl-L-leucine; L-alanyl-L-threonine; 7-Amino Nitrozepam; L-arabinose; Arbutin; L-arginine; arsenite; arsenate; L-aspartate; Biotin; Butyrate; butanesulfonate; benzoate; Benzamide; calcium(2+); Cob(I)alamin; Cob(II)alamin; Cadmium; cellobiose; L-cysteinylglycine; Chloramphenicol; Choline; Chloride; Carbon dioxide; Co2+; L-Carnitine; cytosine; crotonobetaine; Cu2+; Cytidine; Clonazepam; 2-deoxyadenosine; Deoxycytidine; laurate; Gemcitabine; 2,2-Difluorodeoxyuridine; Deoxyguanosine; 5,6-Dihydro-5-fluorouracil; Deoxyinosine; Dimethyl sulfide; Dimethyl sulfoxide; 2-deoxy-D-ribose; Deoxyuridine; ethanesulfonate; Ethanol; 5-Fluorocytosine; Fe2+; Fe3+; Ferrichrome; Formate; D-Fructose; L-Fucose 1-phosphate; Fumarate; D-Glucose 6-phosphate; D-Galactose; D-Galactonate; galactitol; D-Galacturonate; D-Glucosamine; gamma-butyrobetaine; glycolaldehyde; D-glucose; D-gluconate; D-glucuronate; L-glutamine; L-glutamate; Glycine; Glycyl-L-asparagine; Glycyl-L-aspartate; glycine betaine; Glycerol; Glycerol 3-phosphate; Gly-Cys; Glycyl-L-glutamine; Glycyl-L-glutamate; Glycylleucine; Glycyl-L-methionine; Glycylphenylalanine; Glycylproline; Glycyl-L-tyrosine; Guanosine; proton; Hydrogen; Water; Hexadecanoate (n-C16:0); hexanesulfonate; Hg2+; L-histidine; Hypoxanthine; L-isoleucine; Indole; Inosine; Isethionic acid; Isoniazid; potassium; D-lactate; L-lactate; L-leucine; L-lysine; L-malate; Maltose; Maltohexaose; maltotriose; D-Mannose; D-Mannose 6-phosphate; methanol; D-Methionine; L-methionine; L-methionyl-L-alanine; L-methionine-R-sulfoxide; L-Methionine Sulfoxide; magnesium; Mn2+; D-Mannitol; 3-(n-Morpholino)Propanesulfonic Acid; Menaquinone 8; methanesulfonate; Sodium; Nitrosochloramphenicol; Ammonium; NMN; Nitrite; Nitrate.
Boundary reactions, extracellular space, both ways: Nitrazepam, Benzalin, Neozepam; O2; octadecanoate (n-C18:0); Ornithine; Lead; p-Cresol; L-phenylalanine; Protoheme; hydrogenphosphate; Pimelate; (R)-Pantothenate; Diphosphate; Phenylpropanoate; L-proline; Putrescine; R406; R788 (Fostamatinib); D-ribose; L-Rhamnose; Salicin; D-glucitol; D-serine; L-serine; Siroheme; sulfate; Spermidine; Succinate; Sucrose; sulfoacetate; Taurine; Thiamin; L-threonine; Thymidine; trimethylamine; Trimethylamine N-oxide; Trehalose; L-tryptophan; thiosulfate(2-); tetradecanoate (n-C14:0); L-tyrosine; uracil; Uridine; L-valine; Xanthine; xanthosine; aldehydo-D-xylose; Zinc.

Genes: ERIG_RS18720, ERIG_RS02890, ERIG_RS00760, ERIG_RS15035, ERIG_RS18395, ERIG_RS01120, ERIG_RS05995, ERIG_RS14350, ERIG_RS02875, ERIG_RS20770, ERIG_RS09590, ERIG_RS02880, ERIG_RS08570, ERIG_RS20935, ERIG_RS10395, ERIG_RS20740, ERIG_RS03635, ERIG_RS21840, ERIG_RS05430, ERIG_RS00195, ERIG_RS12790, ERIG_RS05330, ERIG_RS13080, ERIG_RS05320, ERIG_RS09650, ERIG_RS05355, ERIG_RS05445, ERIG_RS03215, ERIG_RS02870, ERIG_RS11100, ERIG_RS05390, ERIG_RS05380, ERIG_RS05410, ERIG_RS05420, ERIG_RS02555, ERIG_RS05325, ERIG_RS02540, ERIG_RS21555, ERIG_RS20930, ERIG_RS05400, ERIG_RS05280, ERIG_RS00190, ERIG_RS07670, ERIG_RS04120, ERIG_RS05405, ERIG_RS05315, ERIG_RS05340, ERIG_RS09175, ERIG_RS08495, ERIG_RS05310, ERIG_RS07660, ERIG_RS21660, ERIG_RS05375, ERIG_RS18385, ERIG_RS06860, ERIG_RS05335, ERIG_RS06475, ERIG_RS04115, ERIG_RS08590, ERIG_RS06460, ERIG_RS05385, ERIG_RS05275, ERIG_RS05425, ERIG_RS12795, ERIG_RS05370, ERIG_RS00185, ERIG_RS17075, ERIG_RS12800, ERIG_RS11440, ERIG_RS03220, ERIG_RS05365, ERIG_RS21845, ERIG_RS05395, ERIG_RS05350, ERIG_RS06470, ERIG_RS05480, ERIG_RS09025, ERIG_RS12780, ERIG_RS02140, ERIG_RS12785, ERIG_RS05435, ERIG_RS21655, ERIG_RS05095, ERIG_RS12125, ERIG_RS05360, ERIG_RS20020, ERIG_RS15350, ERIG_RS03640, ERIG_RS05345, ERIG_RS12085, ERIG_RS15085, ERIG_RS05440, ERIG_RS20905, ERIG_RS00175, ERIG_RS20940, ERIG_RS00180, ERIG_RS08755, ERIG_RS21575, ERIG_RS09930, ERIG_RS02550, ERIG_RS02865